Pathway: Starch and sucrose metabolism - Escherichia coli JJ1886
KEGG pathway ecoj00500
Organism: Escherichia coli JJ1886 (Prokaryotes > Bacteria > Enterobacteria > Escherichia)
Derived from the reference map by orthology, which does not show that the pathway is active here.
Class: Metabolism > Carbohydrate metabolism

Glycogen biosynthesis, glucose-1P => glycogen/starch (module M00854, complete in this genome):
Step 1: D-Glucose 1-phosphate => UDP-glucose. UTP + D-Glucose 1-phosphate <=> Diphosphate + UDP-glucose (R00289, EC 2.7.7.9). Catalysed by UTP--glucose-1-phosphate uridylyltransferase: P423_06990, P423_11585.
Step 2: UDP-glucose => Amylose. Reaction R00292. No gene is listed for this step.
Step 3: From the substrate of step 1: D-Glucose 1-phosphate => ADP-glucose. ATP + D-Glucose 1-phosphate <=> Diphosphate + ADP-glucose (R00948, EC 2.7.7.27). Catalysed by glucose-1-phosphate adenylyltransferase: glgC (P423_19110).
Step 4: ADP-glucose => Amylose. ADP-glucose + Amylose <=> ADP + Amylose (R02421, EC 2.4.1.21). Catalysed by starch synthase: glgA (P423_19105).
Step 5: Amylose <=> Starch (R02110, EC 2.4.1.18). Catalysed by 1,4-alpha-glucan branching enzyme: P423_19120.

Glycogen degradation, glycogen => glucose-6P (module M00855, complete in this genome):
Step 1: Starch => D-Glucose 1-phosphate. Starch + Orthophosphate <=> Amylose + D-Glucose 1-phosphate (R02111, EC 2.4.1.1). Catalysed by glycogen phosphorylase: P423_19040, P423_19100; 4-alpha-glucanotransferase: malQ (P423_19035); glycogen debranching enzyme: P423_19115.
Step 2: D-Glucose 1-phosphate <=> D-Glucose 6-phosphate (R08639, EC 5.4.2.2). Catalysed by phosphoglucomutase: P423_03405.

Further reactions:
D-Glucose => D-Glucose 6-phosphate. ATP + D-Glucose <=> ADP + D-Glucose 6-phosphate (R00299, EC 2.7.1.2). Catalysed by glucokinase: glk (P423_13270).
alpha,alpha-Trehalose => D-Glucose. alpha,alpha-Trehalose + H2O <=> 2 D-Glucose (R00010, EC 3.2.1.28). Catalysed by alpha,alpha-trehalase: treA (P423_06620), treF (P423_19585).
beta-D-Glucose 1-phosphate <=> D-Glucose 6-phosphate (R11310, EC 5.4.2.6). Catalysed by beta-phosphoglucomutase: P423_07740.
D-Glucose 6-phosphate <=> D-Fructose 6-phosphate (R00771, EC 5.3.1.9). Catalysed by glucose-6-phosphate isomerase: pgi (P423_22335).
UDP-glucose + D-Glucose 6-phosphate => alpha,alpha'-Trehalose 6-phosphate. UDP-glucose + alpha-D-Glucose 6-phosphate <=> UDP + alpha,alpha'-Trehalose 6-phosphate (R02737, EC 2.4.1.15). Catalysed by trehalose 6-phosphate synthase: P423_10045.
alpha,alpha'-Trehalose 6-phosphate => D-Glucose + D-Glucose 6-phosphate. H2O + alpha,alpha'-Trehalose 6-phosphate <=> D-Glucose + D-Glucose 6-phosphate (R00837, EC 3.2.1.93). Catalysed by trehalose-6-phosphate hydrolase: P423_23605.
alpha,alpha'-Trehalose 6-phosphate => alpha,alpha-Trehalose. alpha,alpha'-Trehalose 6-phosphate + H2O <=> alpha,alpha-Trehalose + Orthophosphate (R02778, EC 3.1.3.12). Catalysed by trehalose 6-phosphate phosphatase: P423_10050.
alpha,alpha-Trehalose => alpha,alpha'-Trehalose 6-phosphate. alpha,alpha-Trehalose + Protein N(pi)-phospho-L-histidine <=> alpha,alpha'-Trehalose 6-phosphate + Protein histidine (R02780, EC 2.7.1.201). Catalysed by sugar PTS system EIIA component: P423_13410; trehalose PTS system EIIBC or EIIBCA component: P423_23610.
D-Glucose 1-phosphate + ADP-glucose => alpha-Maltose 1-phosphate. ADP-glucose + D-Glucose 1-phosphate <=> ADP + alpha-Maltose 1-phosphate (R11530, EC 2.4.1.342). Catalysed by alpha-maltose-1-phosphate synthase: P423_11550.
Cellobiose => D-Glucose. Cellobiose + H2O <=> 2 D-Glucose (R00306, EC 3.2.1.21). Catalysed by beta-glucosidase: P423_12010.
Cellobiose => 6-Phospho-beta-D-glucosyl-(1,4)-D-glucose. Protein N(pi)-phospho-L-histidine + Cellobiose <=> Protein histidine + 6-Phospho-beta-D-glucosyl-(1,4)-D-glucose (R11172, EC 2.7.1.205). Catalysed by cellobiose PTS system EIIA component: P423_09240; cellobiose PTS system EIIB component: P423_09250; cellobiose PTS system EIIC component: P423_09245.
6-Phospho-beta-D-glucosyl-(1,4)-D-glucose => D-Glucose 6-phosphate + D-Glucose. 6-Phospho-beta-D-glucosyl-(1,4)-D-glucose + H2O <=> D-Glucose + D-Glucose 6-phosphate (R00839, EC 3.2.1.86). Catalysed by 6-phospho-beta-glucosidase: P423_09230; 6-phospho-beta-glucosidase: P423_15925, P423_20645.
Cellodextrin => Cellobiose + D-Glucose. Cellodextrin + (n-2) H2O <=> (n-2) D-Glucose + Cellobiose (R02887, EC 3.2.1.21). Catalysed by beta-glucosidase: P423_12010.
Starch <=> Dextrin + Maltose (R02112, EC 3.2.1.1). Catalysed by alpha-amylase: P423_10490, malS (P423_19870).
Maltose => D-Glucose. Maltose + H2O <=> 2 D-Glucose (R00028, EC 3.2.1.20). Catalysed by alpha-glucosidase: P423_02050.
Maltose => Maltose 6'-phosphate. Protein N(pi)-phospho-L-histidine + Maltose <=> Protein histidine + Maltose 6'-phosphate (R04111, EC 2.7.1.208). Catalysed by sugar PTS system EIIA component: P423_13410; maltose/glucose PTS system EIICB component: P423_08670, P423_15575.
Maltose => D-Glucose + Amylose. Amylose + n D-Glucose <=> n Maltose (R05196, EC 2.4.1.25). Catalysed by 4-alpha-glucanotransferase: malQ.
Maltodextrin => Maltose. Maltodextrin + H2O <=> Maltose (R11262, EC 3.2.1.1). Catalysed by alpha-amylase: P423_10490, malS.
Sucrose => D-Glucose + D-Fructose. Sucrose + H2O <=> D-Fructose + D-Glucose (R00801, EC 3.2.1.20, 3.2.1.26). Catalysed by alpha-glucosidase: P423_02050; beta-fructofuranosidase: P423_15185.
D-Fructose => D-Fructose 6-phosphate. ATP + D-Fructose <=> ADP + D-Fructose 6-phosphate (R00760, EC 2.7.1.4). Catalysed by fructokinase: P423_02010, P423_15170, P423_20295.
Sucrose => Sucrose 6-phosphate. Sucrose + Protein N(pi)-phospho-L-histidine <=> Sucrose 6-phosphate + Protein histidine (R00811, EC 2.7.1.211). Catalysed by sucrose PTS system EIIBCA or EIIBC component: P423_15180.
Sucrose 6-phosphate => D-Fructose + D-Glucose 6-phosphate. Sucrose 6-phosphate + H2O <=> D-Fructose + D-Glucose 6-phosphate (R03921, EC 3.2.1.26). Catalysed by beta-fructofuranosidase: P423_15185.
UDP-glucose => Cellulose. UDP-glucose + Cellulose <=> UDP + Cellulose (R02889, EC 2.4.1.12). Catalysed by cellulose synthase (UDP-forming): bcsA (P423_19655).
beta-D-Glucoside => D-Glucose. beta-D-Glucoside + H2O <=> D-Glucose + ROH (R03527, EC 3.2.1.21). Catalysed by beta-glucosidase: P423_12010.

Modules complete in this genome:
Glycogen degradation, glycogen => glucose-6P (M00855)
Glycogen biosynthesis, glucose-1P => glycogen/starch (M00854)
